Starch and sucrose metabolism in Salmonella enterica subsp enterica serovar Enteritidis str 596866 70
Subsystem of AGORA2 Salmonella enterica subsp enterica serovar Enteritidis str 596866 70, a genome-scale metabolic model of Salmonella enterica subsp enterica serovar Enteritidis str 596866 70, version 2.01. It holds 20 reactions and 13 genes.

1. Amylomaltase (maltotriose), EC 2.4.1.25
   Maltose + maltotriose => D-glucose + Maltotetraose  (cytosol)
   Genes: SEEE6670_RS28130

2. beta-glucosidase (methyl-alpha-D-glucoside), EC 3.2.1.21
   H2O + alpha-Methyl-D-glucoside <=> D-glucose + methanol  (cytosol)
   Genes: SEEE6670_RS42770

3. beta-glucosidase, EC 3.2.1.21
   H2O + beta-Methylglucoside <=> D-glucose + methanol  (cytosol)
   Genes: SEEE6670_RS42770

4. Amylomaltase (maltotetraose), EC 2.4.1.25
   Maltose + Maltotetraose => D-glucose + maltopentaose  (cytosol)
   Genes: SEEE6670_RS28130

5. Amylomaltase (maltopentaose), EC 2.4.1.25
   Maltose + maltopentaose => D-glucose + Maltohexaose  (cytosol)
   Genes: SEEE6670_RS28130

6. Amylomaltase (maltohexaose), EC 2.4.1.25
   Maltose + Maltohexaose => D-glucose + maltoheptaose  (cytosol)
   Genes: SEEE6670_RS28130

7. Maltodextrin phosphorylase (maltoheptaose), EC 2.4.1.1
   maltoheptaose + phosphate <=> D-Glucose 1-phosphate + Maltohexaose  (cytosol)
   Genes: SEEE6670_RS28125

8. Glucose-1-phosphate cytidylyltransferase (EC 2.7.7.33)
   CTP + D-Glucose 1-phosphate + H+ <=> CDPglucose + Diphosphate  (cytosol)
   Genes: SEEE6670_RS38730

9. Maltodextrin phosphorylase (maltopentaose), EC 2.4.1.1
   maltopentaose + phosphate <=> D-Glucose 1-phosphate + Maltotetraose  (cytosol)
   Genes: SEEE6670_RS28125

10. Maltodextrin phosphorylase (maltohexaose), EC 2.4.1.1
   Maltohexaose + phosphate <=> D-Glucose 1-phosphate + maltopentaose  (cytosol)
   Genes: SEEE6670_RS28125

11. 1,4-beta-D-Glucan glucohydrolase, EC 3.2.1.21
   cellobiose + H2O => 2 D-glucose  (cytosol)
   Genes: SEEE6670_RS42770

12. glycogen synthase (ADPGlc), EC 2.4.1.21
   ADP alpha-D-glucoside(2-) => ADP + Glycogen + H+  (cytosol)
   Genes: SEEE6670_RS28025

13. glycogen phosphorylase
   Glycogen + phosphate => D-Glucose 1-phosphate  (cytosol)
   Genes: SEEE6670_RS28125 or SEEE6670_RS28030

14. Alpha-Glucosidase, EC 3.2.1.20
   H2O + Maltose => 2 D-glucose  (cytosol)
   Genes: SEEE6670_RS45340

15. maltose-6-phosphate hydrolase, EC 3.2.1.122
   H2O + Maltose 6-phosphate => D-Glucose 6-phosphate + D-glucose  (cytosol)

16. alpha,alpha-trehalose-phosphate synthase (UDP-forming), EC 2.4.1.15
   D-Glucose 6-phosphate + UDPglucose => H+ + alpha,alpha-Trehalose 6-phosphate + UDP  (cytosol)
   Genes: SEEE6670_RS41430

17. trehalose-6-phosphate hydrolase, EC 3.2.1.93
   H2O + alpha,alpha-Trehalose 6-phosphate => D-Glucose 6-phosphate + D-glucose  (cytosol)
   Genes: SEEE6670_RS28670

18. trehalose-phosphatase, EC 3.1.3.12
   H2O + alpha,alpha-Trehalose 6-phosphate => phosphate + Trehalose  (cytosol)
   Genes: SEEE6670_RS41425

19. Alpha, Alpha-Trehalase, EC 3.2.1.28
   H2O + Trehalose => 2 D-glucose  (cytosol)
   Genes: SEEE6670_RS42185 or SEEE6670_RS27695

20. maltose O-acetyltransferase, EC 2.3.1.79
   Acetyl-CoA + Maltose <=> Acetyl-maltose + CoA  (cytosol)
   Genes: SEEE6670_RS44995